C5-Branched dibasic acid metabolism - Sinorhizobium fredii USDA 257
KEGG pathway sfd00660
Organism: Sinorhizobium fredii USDA 257 (Prokaryotes > Bacteria > Alphaproteobacteria > Sinorhizobium)
Derived from the reference map by orthology, which does not show that the pathway is active here.
Class: Metabolism > Carbohydrate metabolism

## Isoleucine biosynthesis, pyruvate => 2-oxobutanoate (module M00535, partly present)
(1) Pyruvate => (R)-2-Methylmalate. Reaction R07399. No gene is listed for this step.
(2) (R)-2-Methylmalate <=> 2-Methylmaleate. (R)-2-Methylmalate <=> 2-Methylmaleate + H2O (R03896, EC 4.2.1.35). Catalysed by 3-isopropylmalate/(R)-2-methylmalate dehydratase large subunit: leuC (USDA257_c57760); 3-isopropylmalate/(R)-2-methylmalate dehydratase small subunit: leuD (USDA257_c57020).
(3) 2-Methylmaleate <=> D-erythro-3-Methylmalate. 2-Methylmaleate + H2O <=> D-erythro-3-Methylmalate (R03898, EC 4.2.1.35). Catalysed by 3-isopropylmalate/(R)-2-methylmalate dehydratase large subunit: leuC; 3-isopropylmalate/(R)-2-methylmalate dehydratase small subunit: leuD.
(4) D-erythro-3-Methylmalate <=> 2-Oxobutanoate. 2-Oxobutanoate + CO2 + NADH + H+ <=> D-erythro-3-Methylmalate + NAD+ (R00994, EC 1.1.1.85). Catalysed by 3-isopropylmalate dehydrogenase: leuB (USDA257_c58260).

## Further reactions
- Pyruvate => (S)-2-Acetolactate. (S)-2-Acetolactate + CO2 <=> 2 Pyruvate (R00226, EC 2.2.1.6). Catalysed by acetolactate synthase I/II/III large subunit: ilvB1 (USDA257_c01800), ilvB2 (USDA257_c25420), ilvB3 (USDA257_c29540), ilvI (USDA257_c44350), ilvB4 (USDA257_c45280); acetolactate synthase I/III small subunit: ilvH (USDA257_c44340).
- Propanoyl-CoA + Glyoxylate <=> L-erythro-3-Methylmalyl-CoA (R00934, EC 4.1.3.24). Catalysed by malyl-CoA/(S)-citramalyl-CoA lyase: mcl1 (USDA257_c22030).
- Itaconate <=> Itaconyl-CoA. ATP + Itaconate + CoA <=> ADP + Orthophosphate + Itaconyl-CoA (R02404, EC 6.2.1.5). Catalysed by succinyl-CoA synthetase alpha subunit: sucD (USDA257_c55780); succinyl-CoA synthetase beta subunit: sucC (USDA257_c55790).
- (3S)-Citramalyl-CoA <=> Pyruvate. (3S)-Citramalyl-CoA <=> Acetyl-CoA + Pyruvate (R00237, EC 4.1.3.25). Catalysed by malyl-CoA/(S)-citramalyl-CoA lyase: mcl1.
